EbieneusiH348 (maureencarey/paradigm): Citric Acid Cycle
Organism: an organism or community that the file does not name
5 reactions and 2 genes.
The model file names no subsystems; reactions are grouped by the subsystem or pathway that their identifiers have in BiGG, VMH, KEGG or MetaCyc, so a group may be only a fragment of its pathway.

reaction | equation | compartment | EC | gene rule | PMID
SUCOAS: Succinyl-CoA synthetase (ADP-forming) | ATP + Coenzyme A + Succinate -> ADP + Phosphate + Succinyl-CoA | cytosol | 6.2.1.5 | EBI_24076-t26_1-p1 | -
FUM: Fumarase | Fumarate + H2O -> L-Malate | cytosol | 4.2.1.2 | - | -
MDH2: Malate dehydrogenase (ubiquinone 8 as acceptor) | L-Malate + Ubiquinone-8 -> Oxaloacetate + Ubiquinol-8 | cytosol | - | EBI_24507-t26_1-p1 | -
CS: Citrate synthase | Acetyl-CoA + H2O + Oxaloacetate -> Citrate + Coenzyme A + H+ | cytosol | 2.3.3.1, 2.3.3.16, 2.3.3.3 | - | -
MDH3: Malate dehydrogenase (menaquinone 8 as acceptor) | L-Malate + Menaquinone 8 -> Menaquinol 8 + Oxaloacetate | cytosol | - | EBI_24507-t26_1-p1 | -

Genes: EBI_24507-t26_1-p1, EBI_24076-t26_1-p1